NAD metabolism in Escherichia coli SEPT362
Subsystem of AGORA2 Escherichia coli SEPT362, a genome-scale metabolic model of Escherichia coli SEPT362, version 2.01. It holds 18 reactions and 18 genes.

1. L-aspartate oxidase (ASPO1), EC 1.4.3.16
   L-aspartate + H2O + O2 → Hydrogen peroxide + Ammonium + Oxaloacetate  (cytosol)
   Genes: A364_RS12050

2. L-aspartate oxidase (ASPO5), EC 1.4.3.16
   L-aspartate + Fumarate → H+ + Iminoaspartate + Succinate  (cytosol)

3. quinolinate synthase (QULNS), EC 4.1.99.-
   Dihydroxyacetone phosphate + Iminoaspartate → 2 H2O + phosphate + quinolinate(2-)  (cytosol)
   Genes: 1196033.3.845.peg

4. Nicotinate-Nucleotide Diphosphorylase (Carboxylating) (NNDPR), EC 2.4.2.19
   2 H+ + 5-Phospho-alpha-D-ribose 1-diphosphate + quinolinate(2-) → CO2 + Nicotinate D-ribonucleotide + Diphosphate  (cytosol)
   Genes: 1196033.3.245.peg

5. Nicotinate-Nucleotide Adenylyltransferase (NNATr), EC 2.7.7.1, 2.7.7.18
   ATP + H+ + Nicotinate D-ribonucleotide → Deamino-NAD+ + Diphosphate  (cytosol)
   Genes: 1196033.3.753_4.peg

6. NAD synthase (nh3) (NADS1), EC 6.3.1.5, 6.3.5.1
   ATP + Deamino-NAD+ + Ammonium → AMP + H+ + NAD+ + Diphosphate  (cytosol)
   Genes: 1196033.3.1852.peg

7. Nicotinate-nucleotide dimethylbenzimidazole phosphoribosyltransferase (NNDMBRT), EC 2.4.2.21
   5,6-Dimethylbenzimidazole + Nicotinate D-ribonucleotide → N1-(5-Phospho-alpha-D-ribosyl)-5,6-dimethylbenzimidazole + H+ + Nicotinate  (cytosol)
   Genes: A364_RS14860

8. NAPRTase (NAPRT), EC 2.4.2.11
   H+ + Nicotinate + 5-Phospho-alpha-D-ribose 1-diphosphate → Nicotinate D-ribonucleotide + Diphosphate  (cytosol)
   Genes: A364_RS19510

9. Nicotinate D-Ribonucleotide Phosphohydrolase (NT5C), EC 3.1.3.-, 3.1.3.5
   H2O + Nicotinate D-ribonucleotide → Nicotinate D-ribonucleoside + phosphate  (cytosol)
   Genes: A364_RS04750 or A364_RS04755 or A364_RS04745

10. nucleotide phosphatase (NP1_r), EC 2.4.2.1
   H+ + Nicotinate + alpha-D-Ribose 1-phosphate ⇌ Nicotinate D-ribonucleoside + phosphate  (cytosol)
   Genes: A364_RS24270

11. L-aspartate oxidase (ASPO6), EC 1.4.3.16
   L-aspartate + O2 → Hydrogen peroxide + H+ + Iminoaspartate  (cytosol)
   Genes: 1196033.3.2687.peg

12. NAD Kinase (NADK), EC 2.7.1.23
   ATP + NAD+ → ADP + H+ + NADP+  (cytosol)
   Genes: A364_RS11875

13. NAD kinase (dTTP) (NADK2), EC 2.7.1.23
   dTTP + NAD+ → dTDP + H+ + NADP+  (cytosol)
   Genes: A364_RS11875

14. nicotinamide-nucleotide adenylyltransferase (NMNAT), EC 2.7.7.1, 2.7.7.18
   ATP + H+ + NMN → NAD+ + Diphosphate  (cytosol)
   Genes: A364_RS24240

15. NMN phosphatase (NMNPH), EC 3.1.3.2
   ADP + H+ + NMN → ATP + N-Ribosylnicotinamide  (cytosol)
   Genes: A364_RS24240

16. Purine-Nucleoside Phosphorylase (PNP), EC 2.4.2.-, 2.4.2.1
   phosphate + N-Ribosylnicotinamide ⇌ H+ + Nicotinamide + alpha-D-Ribose 1-phosphate  (cytosol)
   Genes: A364_RS24270

17. nicotinamidase (NNAM), EC 3.5.1.19
   H2O + Nicotinamide → Nicotinate + Ammonium  (cytosol)
   Genes: A364_RS15940

18. NAD(P) transhydrogenase (B-specific) (THD1), EC 1.6.1.1
   NAD+ + NADPH ⇌ NADH + NADP+  (cytosol)
   Genes: A364_RS04625 or A364_RS16760 or A364_RS16765